Cardiolipin Biosynthesis CL(13:0/18:0/i-21:0/22:0) (SMP0269968)

Organism: Mus musculus
Category: Metabolite Pathway / Metabolic

Summary
Cardiolipin (CL) is an important component of the inner mitochondrial membrane where it constitutes about 20% of the total lipid composition. It is essential for the optimal function of numerous enzymes that are involved in mitochondrial energy metabolism (Wikipedia). Cardiolipin biosynthesis occurs mainly in the mitochondria, but there also exists an alternative synthesis route for CDP-diacylglycerol that takes place in the endoplasmic reticulum. This second route may supplement this pathway. All membrane-localized enzymes are coloured dark green in the image. First, dihydroxyacetone phosphate (or glycerone phosphate) from glycolysis is used by the cytosolic enzyme glycerol-3-phosphate dehydrogenase [NAD(+)] to synthesize sn-glycerol 3-phosphate. Second, the mitochondrial outer membrane enzyme glycerol-3-phosphate acyltransferase esterifies an acyl-group to the sn-1 position of sn-glycerol 3-phosphate to form 1-acyl-sn-glycerol 3-phosphate (lysophosphatidic acid or LPA). Third, the enzyme 1-acyl-sn-glycerol-3-phosphate acyltransferase converts LPA into phosphatidic acid (PA or 1,2-diacyl-sn-glycerol 3-phosphate) by esterifying an acyl-group to the sn-2 position of the glycerol backbone. PA is then transferred to the inner mitochondrial membrane to continue cardiolipin synthesis. Fourth, magnesium-dependent phosphatidate cytidylyltransferase catalyzes the conversion of PA into CDP-diacylglycerol. Fifth, CDP-diacylglycerol--glycerol-3-phosphate 3-phosphatidyltransferase synthesizes phosphatidylglycerophosphate (PGP). Sixth, phosphatidylglycerophosphatase and protein-tyrosine phosphatase dephosphorylates PGP to form phosphatidylglycerol (PG). Last, cardiolipin synthase catalyzes the synthesis of cardiolipin by transferring a phosphatidyl group from a second CDP-diacylglycerol to PG. It requires a divalent metal cation cofactor.

References
PMID 3027100, PMID 3755721, PMID 3015943, PMID 1721057, PMID 16682971, PMID 16141072